One subsystem of AGORA2 Enterococcus faecalis TX1337RF, a genome-scale metabolic model of Enterococcus faecalis TX1337RF, version 2.01: 4 reactions and 6 genes.

reaction | equation | compartment | EC | gene rule | PMID
Alanyl Aminopeptidase (Cys-Gly) | L-cysteinylglycine + H2O → L-cysteine + Glycine | cytosol | 3.4.11.1, 3.4.11.2, 3.4.11.23, 3.4.13.-, 3.4.13.18 | (HMPREF1345_RS13500 or HMPREF1345_RS07195) or HMPREF1345_RS06670 or HMPREF1345_RS04125 | -
Gamma-Glutamylcysteine Synthetase | ATP + L-cysteine + L-glutamate → ADP + gamma-L-Glutamyl-L-cysteine + H+ + phosphate | cytosol | 6.3.2.2 | HMPREF1345_RS08790 | -
Glutathione Synthetase | ATP + gamma-L-Glutamyl-L-cysteine + Glycine → ADP + Reduced glutathione + H+ + phosphate | cytosol | 6.3.2.3 | HMPREF1345_RS08790 | -
glutathione disulfide reductase | 2 Reduced glutathione + NADP+ ⇌ Oxidized glutathione + H+ + NADPH | cytosol | 1.8.1.7 | HMPREF1345_RS07855 | -

Genes: HMPREF1345_RS13500, HMPREF1345_RS07195, HMPREF1345_RS06670, HMPREF1345_RS04125, HMPREF1345_RS08790, HMPREF1345_RS07855

Subsystem: Glutathione metabolism